A KEGG organism pathway
Organism: Pectobacterium parmentieri WPP163 (Prokaryotes > Bacteria > Enterobacteria > Pectobacterium)
Derived from the reference map by orthology, which does not show that the pathway is active here.

## Genes
  Pecwa_0863: single-stranded-DNA-specific exonuclease RecJ [K07462; EC 3.1.-.-]
  Pecwa_0620: single-strand binding protein [K03111]
  Pecwa_1659: single-strand binding protein/Primosomal replication protein n [K03111]
  Pecwa_3662: single-strand binding protein [K03111]
  Pecwa_0003: DNA replication and repair protein RecF [K03629]
  Pecwa_1206: DNA repair protein RecO [K03584]
  Pecwa_3233: recombination protein RecR [K06187]
  Pecwa_1114: recA protein [K03553]
  Pecwa_4517: DNA polymerase I [K02335; EC 2.7.7.7]
  Pecwa_2103: Holliday junction DNA helicase RuvA [K03550]
  Pecwa_2104: Holliday junction DNA helicase RuvB [K03551; EC 5.6.2.4]
  Pecwa_2102: crossover junction endodeoxyribonuclease RuvC [K01159; EC 3.1.21.10]
  Pecwa_4496: ATP-dependent DNA helicase RecG [K03655; EC 5.6.2.4]
  Pecwa_3389: exodeoxyribonuclease V, beta subunit [K03582; EC 3.1.11.5]
  Pecwa_3391: exodeoxyribonuclease V, gamma subunit [K03583; EC 3.1.11.5]
  Pecwa_3388: exodeoxyribonuclease V, alpha subunit [K03581; EC 3.1.11.5]
  Pecwa_3345: DNA polymerase III, alpha subunit [K02337; EC 2.7.7.7]
  Pecwa_0002: DNA polymerase III, beta subunit [K02338; EC 2.7.7.7]
  Pecwa_3235: DNA polymerase III, subunits gamma and tau [K02343; EC 2.7.7.7]
  Pecwa_3146: DNA polymerase III, delta subunit [K02340; EC 2.7.7.7]
  Pecwa_2801: DNA polymerase III, delta prime subunit [K02341; EC 2.7.7.7]
  Pecwa_1144: DNA polymerase III, epsilon subunit [K02342; EC 2.7.7.7]
  Pecwa_2121: DNA polymerase II beta subunit [K02345; EC 2.7.7.7]
  Pecwa_0443: DNA-directed DNA polymerase [K02339; EC 2.7.7.7]
  Pecwa_0829: DNA polymerase III psi subunit [K02344; EC 2.7.7.7]
  Pecwa_0183: primosomal protein N' [K04066; EC 5.6.2.4]
  Pecwa_3591: single-strand binding protein/Primosomal replication protein n [K02686]
  Pecwa_3238: Primosomal replication priB and priC [K04067]

This pathway is Homologous recombination - Pectobacterium parmentieri WPP163.
KEGG pathway pwa03440
Class: Genetic Information Processing > Replication and repair
